One subsystem of AGORA2 Eubacterium ramulus ATCC 29099, a genome-scale metabolic model of Eubacterium ramulus ATCC 29099, version 2.01: 5 reactions and 4 genes.

reaction | equation | compartment | EC | gene rule | PMID
Oxaloacetate Decarboxylase | H+ + Oxaloacetate → CO2 + Pyruvate | cytosol | 1.1.1.38, 1.1.1.40, 4.1.1.-, 4.1.1.3 | g.208433.CDS.1238 or g.208433.CDS.1021 | -
Propanoate:CoA ligase (AMP-forming) irreversible | ATP + H+ + Propionate → Propinol adenylate + Diphosphate | cytosol | - | g.208433.CDS.217 | -
Propinol Adenylate:Coa Ligase (AMP-Forming) Ec:6.2.1.17 Ec:6.2.1.1 | Propinol adenylate + CoA ⇌ AMP + H+ + Propanoyl-CoA | cytosol | 6.2.1.17 | g.208433.CDS.217 | -
Isocitrate:NADP+ Oxidoreductase (Decarboxylating) Ec:1.1.1.42 | Isocitrate + NADP+ ⇌ oxalatosuccinate(3-) + H+ + NADPH | cytosol | 1.1.1.42 | g.208433.CDS.420 | -
Oxalosuccinate:NADP+ Oxidoreductase (Decarboxylating) Ec:1.1.1.42 | oxalatosuccinate(3-) + H+ → 2-Oxoglutarate + CO2 | cytosol | 1.1.1.42 | g.208433.CDS.420 | -

Subsystem: Unassigned